SRR9206195.asm1 (Gibbons-Lab/2021_microbiome_course_data): Galactose metabolism
Organism: an organism or community that the file does not name
4 reactions and 3 genes.
The model file names no subsystems; reactions are grouped by the subsystem or pathway that their identifiers have in BiGG, VMH, KEGG or MetaCyc, so a group may be only a fragment of its pathway.

1. CT6PT
   CTP + D-Tagatose 6-phosphate → CDP + H+ + D-Tagatose 1,6-biphosphate  (cytosol)
   Genes: k141_0_106

2. Aldose 1-epimerase (galactose) (GALM2), EC 5.1.3.3
   Beta D-Galactose → D-Galactose  (cytosol)
   Genes: k141_34_22

3. Raffinose galactohydrolase (RAFGH), EC 3.2.1.22
   H2O + Raffinose → D-Galactose + Sucrose  (cytosol)
   Genes: k141_50_234

4. UT6PT
   D-Tagatose 6-phosphate + UTP → H+ + D-Tagatose 1,6-biphosphate + UDP  (cytosol)
   Genes: k141_0_106

Genes: k141_0_106, k141_34_22, k141_50_234